Nucleotide metabolism - Streptomyces sp. HP-A2021
KEGG pathway sthp01232
Organism: Streptomyces sp. HP-A2021 (Prokaryotes > Bacteria > Actinomycetota > Streptomyces)
The steps and any description are KEGG's general ones. This genome's genes are matched to them by orthology.
Only part of this genome's gene assignments is listed here.
Class: Pathway map

## Adenine ribonucleotide biosynthesis, IMP => ADP,ATP (module M00049, complete in this genome)
(1) IMP => N6-(1,2-Dicarboxyethyl)-AMP. Reaction R01135.
(2) N6-(1,2-Dicarboxyethyl)-AMP => AMP. N6-(1,2-Dicarboxyethyl)-AMP <=> Fumarate + AMP (R01083, EC 4.3.2.2). Catalysed by adenylosuccinate lyase: purB (MQE23_37440).
(3) AMP <=> ADP. Reaction R00127 or R00333.
(4) ADP <=> ATP. ATP + NDP <=> ADP + Nucleoside triphosphate (R00331, EC 2.7.4.6). Catalysed by nucleoside-diphosphate kinase: ndk (MQE23_29605).

## Pyrimidine deoxyribonucleotide biosynthesis, UDP => dTTP (module M00938, partly present)
(1) UDP <=> dUDP. Reaction R02018.
(2) dUDP <=> dUTP. ATP + dUDP <=> ADP + dUTP (R02331, EC 2.7.4.6). Catalysed by nucleoside-diphosphate kinase: ndk.
(3) dUTP => dUMP. dUTP + H2O <=> dUMP + Diphosphate (R02100, EC 3.6.1.23). Catalysed by dUTP diphosphatase: dut (MQE23_12050).
(4) dUMP => dTMP. 5,10-Methylenetetrahydrofolate + dUMP + NADPH + H+ <=> Tetrahydrofolate + dTMP + NADP+ (R06613, EC 2.1.1.148). Catalysed by thymidylate synthase (FAD): thyX (MQE23_12675).
(5) dTMP => dTDP. ATP + dTMP <=> ADP + dTDP (R02094, EC 2.7.4.9). Catalysed by dTMP kinase: tmk (MQE23_19945).
(6) dTDP <=> dTTP. ATP + dTDP <=> ADP + dTTP (R02093, EC 2.7.4.6). Catalysed by nucleoside-diphosphate kinase: ndk.

## Deoxyribonucleotide biosynthesis, ADP/GDP/CDP/UDP => dATP/dGTP/dCTP/dUTP (module M00053, partly present)
(1) ADP => dADP. Reaction R02017.
(2) dADP <=> dATP. ATP + dADP <=> ADP + dATP (R01137, EC 2.7.4.6). Catalysed by nucleoside-diphosphate kinase: ndk.
(3) New starting compound: GDP => dGDP. Reaction R02019.
(4) dGDP <=> dGTP. ATP + dGDP <=> ADP + dGTP (R01857, EC 2.7.4.6). Catalysed by nucleoside-diphosphate kinase: ndk.
(5) New starting compound: CDP => dCDP. Reaction R02024.
(6) dCDP <=> dCTP. ATP + dCDP <=> ADP + dCTP (R02326, EC 2.7.4.6). Catalysed by nucleoside-diphosphate kinase: ndk.
(7) New starting compound: UDP <=> dUDP. Reaction R02018.
(8) dUDP <=> dUTP. Reaction R02331 (ndk), as in step 2 of module M00938.

## Guanine ribonucleotide biosynthesis, IMP => GDP,GTP (module M00050, partly present)
(1) IMP => Xanthosine 5'-phosphate. Reaction R01130.
(2) Xanthosine 5'-phosphate => GMP. ATP + Xanthosine 5'-phosphate + Ammonia <=> AMP + Diphosphate + GMP (R01230, EC 6.3.5.2). Catalysed by GMP synthase (glutamine-hydrolysing): guaA (MQE23_17515). Alternatively: ATP + Xanthosine 5'-phosphate + L-Glutamine + H2O <=> AMP + Diphosphate + GMP + L-Glutamate (R01231, EC 6.3.5.2). Catalysed by GMP synthase (glutamine-hydrolysing): guaA.
(3) GMP <=> GDP. Reaction R00332.
(4) GDP <=> GTP. ATP + GDP <=> ADP + GTP (R00330, EC 2.7.4.6). Catalysed by nucleoside-diphosphate kinase: ndk.

## Pyrimidine ribonucleotide biosynthesis, UMP => UDP/UTP,CDP/CTP (module M00052, partly present)
(1) UMP <=> UDP. ATP + UMP <=> ADP + UDP (R00158, EC 2.7.4.22). Catalysed by uridylate kinase: pyrH (MQE23_13120).
(2) UDP <=> UTP. ATP + UDP <=> ADP + UTP (R00156, EC 2.7.4.6). Catalysed by nucleoside-diphosphate kinase: ndk.
(3) UTP => CTP. Reaction R00571 or R00573.
(4) CTP <=> CDP. ATP + CDP <=> ADP + CTP (R00570, EC 2.7.4.6). Catalysed by nucleoside-diphosphate kinase: ndk.

## Further reactions
Hypoxanthine => Xanthine. Hypoxanthine + NAD+ + H2O <=> Xanthine + NADH + H+ (R01768, EC 1.17.1.4). Catalysed by xanthine dehydrogenase YagT iron-sulfur-binding subunit: MQE23_11810.
Hypoxanthine => IMP. IMP + Diphosphate <=> Hypoxanthine + 5-Phospho-alpha-D-ribose 1-diphosphate (R01132, EC 2.4.2.8). Catalysed by hypoxanthine phosphoribosyltransferase: hpt (MQE23_19745).
GMP => IMP. IMP + Ammonia + NADP+ <=> GMP + NADPH + H+ (R01134, EC 1.7.1.7). Catalysed by GMP reductase: MQE23_36335.
Guanine => GMP. GMP + Diphosphate <=> Guanine + 5-Phospho-alpha-D-ribose 1-diphosphate (R01229, EC 2.4.2.8). Catalysed by hypoxanthine phosphoribosyltransferase: hpt.
Uracil => UMP. UMP + Diphosphate <=> Uracil + 5-Phospho-alpha-D-ribose 1-diphosphate (R00966, EC 2.4.2.9). Catalysed by uracil phosphoribosyltransferase: upp (MQE23_23330); pyrimidine operon attenuation protein / uracil phosphoribosyltransferase: pyrR (MQE23_36230).
CMP <=> CDP. ATP + CMP <=> ADP + CDP (R00512, EC 2.7.4.25). Catalysed by CMP/dCMP kinase: cmk (MQE23_34675).
dUMP => dUDP. ATP + dUMP <=> ADP + dUDP (R02098, EC 2.7.4.9). Catalysed by dTMP kinase: tmk.
dCMP <=> dCDP. ATP + dCMP <=> ADP + dCDP (R01665, EC 2.7.4.25). Catalysed by CMP/dCMP kinase: cmk.
dCTP => dUTP. dCTP + H2O <=> dUTP + Ammonia (R02325, EC 3.5.4.13). Catalysed by dCTP deaminase: dcd (MQE23_20640).
Xanthine => Xanthosine 5'-phosphate. Xanthosine 5'-phosphate + Diphosphate <=> Xanthine + 5-Phospho-alpha-D-ribose 1-diphosphate (R02142, EC 2.4.2.8). Catalysed by hypoxanthine phosphoribosyltransferase: hpt.
XTP => Xanthosine 5'-phosphate. XTP + H2O <=> Xanthosine 5'-phosphate + Diphosphate (R02720, EC 3.6.1.66). Catalysed by XTP/dITP diphosphohydrolase: rdgB (MQE23_27585).
dIDP <=> dITP. ATP + dIDP <=> ADP + dITP (R03530, EC 2.7.4.6). Catalysed by nucleoside-diphosphate kinase: ndk.
dITP => 2'-Deoxyinosine 5'-phosphate. dITP + H2O <=> 2'-Deoxyinosine 5'-phosphate + Diphosphate (R03531, EC 3.6.1.66). Catalysed by XTP/dITP diphosphohydrolase: rdgB.
IDP <=> ITP. ATP + IDP <=> ADP + ITP (R00722, EC 2.7.4.6). Catalysed by nucleoside-diphosphate kinase: ndk.

## Modules complete in this genome
Adenine ribonucleotide biosynthesis, IMP => ADP,ATP (M00049)
